A KEGG organism pathway
Organism: Hydrogenophaga taeniospiralis (Prokaryotes > Bacteria > Betaproteobacteria > Hydrogenophaga) (part 3 of 9)
Derived from the reference map by orthology, which does not show that the pathway is active here.

Reaction sequence 19:
3) 4-Hydroxy-3-polyprenylbenzoate <=> 2-Polyprenylphenol. 2-Polyprenylphenol + CO2 <=> 4-Hydroxy-3-polyprenylbenzoate (R04985, EC 4.1.1.98). Catalysed by 4-hydroxy-3-polyprenylbenzoate decarboxylase: ubiD (KI616_25745); flavin prenyltransferase: KI616_25740.
4) 2-Polyprenylphenol <=> 2-Polyprenyl-6-hydroxyphenol. 2-Polyprenylphenol + Prephenate + Acceptor <=> 2-Polyprenyl-6-hydroxyphenol + Phenylpyruvate + CO2 + Reduced acceptor (R13439, EC 1.97.1.15). Catalysed by 2-(all-trans-polyprenyl)phenol 6-hydroxylase (prephenate) UbiU: KI616_25720; 2-(all-trans-polyprenyl)phenol 6-hydroxylase (prephenate) UbiV: KI616_25725.
5) 2-Polyprenyl-6-hydroxyphenol <=> 2-Polyprenyl-6-methoxyphenol. 2-Polyprenyl-6-hydroxyphenol + S-Adenosyl-L-methionine <=> 2-Polyprenyl-6-methoxyphenol + S-Adenosyl-L-homocysteine (R08769, EC 2.1.1.222). Catalysed by 2-polyprenyl-6-hydroxyphenyl methylase / 3-demethylubiquinone-9 3-methyltransferase: ubiG (KI616_09485).
6) 2-Polyprenyl-6-methoxyphenol <=> 2-Methoxy-6-all-trans-polyprenyl-1,4-benzoquinol. 2-Polyprenyl-6-methoxyphenol + Prephenate + Acceptor <=> 2-Methoxy-6-all-trans-polyprenyl-1,4-benzoquinol + Phenylpyruvate + CO2 + Reduced acceptor (R13440, EC 1.97.1.15). Catalysed by 2-(all-trans-polyprenyl)phenol 6-hydroxylase (prephenate) UbiU: KI616_25720; 2-(all-trans-polyprenyl)phenol 6-hydroxylase (prephenate) UbiV: KI616_25725.
7) 2-Methoxy-6-all-trans-polyprenyl-1,4-benzoquinol <=> 5-Methoxy-2-methyl-3-(all-trans-polyprenyl)benzene-1,4-diol. S-Adenosyl-L-methionine + 2-Methoxy-6-all-trans-polyprenyl-1,4-benzoquinol <=> S-Adenosyl-L-homocysteine + 5-Methoxy-2-methyl-3-(all-trans-polyprenyl)benzene-1,4-diol (R09737, EC 2.1.1.201). Catalysed by demethylmenaquinone methyltransferase / 2-methoxy-6-polyprenyl-1,4-benzoquinol methylase: ubiE (KI616_06725), KI616_10450.
8) 5-Methoxy-2-methyl-3-(all-trans-polyprenyl)benzene-1,4-diol <=> 3-Demethylubiquinol. 5-Methoxy-2-methyl-3-(all-trans-polyprenyl)benzene-1,4-diol + Prephenate + Acceptor <=> 3-Demethylubiquinol + Phenylpyruvate + CO2 + Reduced acceptor (R13441, EC 1.97.1.15). Catalysed by 2-(all-trans-polyprenyl)phenol 6-hydroxylase (prephenate) UbiU: KI616_25720; 2-(all-trans-polyprenyl)phenol 6-hydroxylase (prephenate) UbiV: KI616_25725.
9) 3-Demethylubiquinol <=> Ubiquinol. S-Adenosyl-L-methionine + 3-Demethylubiquinol <=> S-Adenosyl-L-homocysteine + Ubiquinol (R12657, EC 2.1.1.64). Catalysed by 2-polyprenyl-6-hydroxyphenyl methylase / 3-demethylubiquinone-9 3-methyltransferase: ubiG.

Reaction sequence 20:
1) Phosphoenolpyruvate + D-Erythrose 4-phosphate <=> 2-Dehydro-3-deoxy-D-arabino-heptonate 7-phosphate. Phosphoenolpyruvate + D-Erythrose 4-phosphate + H2O <=> 2-Dehydro-3-deoxy-D-arabino-heptonate 7-phosphate + Orthophosphate (R01826, EC 2.5.1.54). Catalysed by 3-deoxy-7-phosphoheptulonate synthase: KI616_00395, KI616_04425.
2) 2-Dehydro-3-deoxy-D-arabino-heptonate 7-phosphate <=> 3-Dehydroquinate. 2-Dehydro-3-deoxy-D-arabino-heptonate 7-phosphate <=> 3-Dehydroquinate + Orthophosphate (R03083, EC 4.2.3.4). Catalysed by 3-dehydroquinate synthase: aroB (KI616_06345).
3) 3-Dehydroquinate <=> 3-Dehydroshikimate. 3-Dehydroquinate <=> 3-Dehydroshikimate + H2O (R03084, EC 4.2.1.10). Catalysed by 3-dehydroquinate dehydratase II: aroQ (KI616_09830).
4) 3-Dehydroshikimate <=> Shikimate. Shikimate + NADP+ <=> 3-Dehydroshikimate + NADPH + H+ (R02413, EC 1.1.1.25). Catalysed by shikimate dehydrogenase: aroE (KI616_09970).
5) Shikimate <=> Shikimate 3-phosphate. ATP + Shikimate <=> ADP + Shikimate 3-phosphate (R02412, EC 2.7.1.71). Catalysed by shikimate kinase: KI616_06340.
6) Shikimate 3-phosphate <=> 5-O-(1-Carboxyvinyl)-3-phosphoshikimate. Phosphoenolpyruvate + Shikimate 3-phosphate <=> Orthophosphate + 5-O-(1-Carboxyvinyl)-3-phosphoshikimate (R03460, EC 2.5.1.19). Catalysed by 3-phosphoshikimate 1-carboxyvinyltransferase: KI616_09445.
7) 5-O-(1-Carboxyvinyl)-3-phosphoshikimate <=> Chorismate. 5-O-(1-Carboxyvinyl)-3-phosphoshikimate <=> Chorismate + Orthophosphate (R01714, EC 4.2.3.5). Catalysed by chorismate synthase: aroC (KI616_09675).

Reaction sequence 21:
1) D-Fructose 6-phosphate <=> D-Glucosamine 6-phosphate. L-Glutamine + D-Fructose 6-phosphate <=> L-Glutamate + D-Glucosamine 6-phosphate (R00768, EC 2.6.1.16). Catalysed by glutamine---fructose-6-phosphate transaminase (isomerizing): glmS (KI616_05300).
2) D-Glucosamine 6-phosphate <=> alpha-D-Glucosamine 1-phosphate. alpha-D-Glucosamine 1-phosphate <=> D-Glucosamine 6-phosphate (R02060, EC 5.4.2.10). Catalysed by phosphoglucosamine mutase: glmM (KI616_13840).
3) alpha-D-Glucosamine 1-phosphate <=> N-Acetyl-alpha-D-glucosamine 1-phosphate. Acetyl-CoA + alpha-D-Glucosamine 1-phosphate <=> CoA + N-Acetyl-alpha-D-glucosamine 1-phosphate (R05332, EC 2.3.1.157). Catalysed by bifunctional UDP-N-acetylglucosamine pyrophosphorylase / glucosamine-1-phosphate N-acetyltransferase: glmU (KI616_05285).
4) N-Acetyl-alpha-D-glucosamine 1-phosphate <=> UDP-N-acetyl-alpha-D-glucosamine. UTP + N-Acetyl-alpha-D-glucosamine 1-phosphate <=> Diphosphate + UDP-N-acetyl-alpha-D-glucosamine (R00416, EC 2.7.7.23). Catalysed by bifunctional UDP-N-acetylglucosamine pyrophosphorylase / glucosamine-1-phosphate N-acetyltransferase: glmU.
5) UDP-N-acetyl-alpha-D-glucosamine <=> UDP-N-acetyl-3-(1-carboxyvinyl)-D-glucosamine. Phosphoenolpyruvate + UDP-N-acetyl-alpha-D-glucosamine <=> UDP-N-acetyl-3-(1-carboxyvinyl)-D-glucosamine + Orthophosphate (R00660, EC 2.5.1.7). Catalysed by UDP-N-acetylglucosamine 1-carboxyvinyltransferase: murA (KI616_06420).
6) UDP-N-acetyl-3-(1-carboxyvinyl)-D-glucosamine <=> UDP-N-acetylmuramate. UDP-N-acetylmuramate + NAD+ <=> UDP-N-acetyl-3-(1-carboxyvinyl)-D-glucosamine + NADH + H+ (R03191, EC 1.3.1.98). Catalysed by UDP-N-acetylmuramate dehydrogenase: murB (KI616_08250). Alternatively: UDP-N-acetylmuramate + NADP+ <=> UDP-N-acetyl-3-(1-carboxyvinyl)-D-glucosamine + NADPH + H+ (R03192, EC 1.3.1.98). Catalysed by UDP-N-acetylmuramate dehydrogenase: murB.

Reaction sequence 22:
1) Chorismate <=> Anthranilate. Chorismate + Ammonia <=> Anthranilate + Pyruvate + H2O (R00985, EC 4.1.3.27). Catalysed by anthranilate synthase component I: KI616_24350; anthranilate synthase component II: KI616_24345. Alternatively: Chorismate + L-Glutamine <=> Anthranilate + Pyruvate + L-Glutamate (R00986, EC 4.1.3.27). Catalysed by anthranilate synthase component I: KI616_24350; anthranilate synthase component II: KI616_24345.
2) Anthranilate <=> N-(5-Phospho-D-ribosyl)anthranilate. N-(5-Phospho-D-ribosyl)anthranilate + Diphosphate <=> Anthranilate + 5-Phospho-alpha-D-ribose 1-diphosphate (R01073, EC 2.4.2.18). Catalysed by anthranilate phosphoribosyltransferase: trpD (KI616_24330).
3) N-(5-Phospho-D-ribosyl)anthranilate <=> 1-(2-Carboxyphenylamino)-1-deoxy-D-ribulose 5-phosphate (R03509, EC 5.3.1.24). Catalysed by phosphoribosylanthranilate isomerase: KI616_19895.
4) 1-(2-Carboxyphenylamino)-1-deoxy-D-ribulose 5-phosphate <=> Indoleglycerol phosphate. 1-(2-Carboxyphenylamino)-1-deoxy-D-ribulose 5-phosphate <=> Indoleglycerol phosphate + CO2 + H2O (R03508, EC 4.1.1.48). Catalysed by indole-3-glycerol phosphate synthase: trpC (KI616_24320).
5) Indoleglycerol phosphate <=> L-Tryptophan. L-Serine + Indoleglycerol phosphate <=> L-Tryptophan + D-Glyceraldehyde 3-phosphate + H2O (R02722, EC 4.2.1.20). Catalysed by tryptophan synthase alpha chain: trpA (KI616_19905); tryptophan synthase beta chain: trpB (KI616_19900).

Reaction sequence 23:
1) L-Histidine <=> Urocanate. L-Histidine <=> Urocanate + Ammonia (R01168, EC 4.3.1.3). Catalysed by histidine ammonia-lyase: hutH (KI616_19245).
2) Urocanate <=> 4-Imidazolone-5-propanoate. 4-Imidazolone-5-propanoate <=> Urocanate + H2O (R02914, EC 4.2.1.49). Catalysed by urocanate hydratase: KI616_16015, KI616_19240.
3) 4-Imidazolone-5-propanoate <=> N-Formimino-L-glutamate. 4-Imidazolone-5-propanoate + H2O <=> N-Formimino-L-glutamate (R02288, EC 3.5.2.7). Catalysed by imidazolonepropionase: hutI (KI616_16030), hutI (KI616_19255).
4) N-Formimino-L-glutamate <=> N-Formyl-L-glutamate. N-Formimino-L-glutamate + H2O <=> N-Formyl-L-glutamate + Ammonia (R02286, EC 3.5.3.13). Catalysed by formimidoylglutamate deiminase: KI616_16035.
5) N-Formyl-L-glutamate <=> L-Glutamate. N-Formyl-L-glutamate + H2O <=> Formate + L-Glutamate (R00525, EC 3.5.1.68). Catalysed by N-formylglutamate deformylase: hutG (KI616_05385), hutG (KI616_16040).
  Alternative to steps 4-5: N-Formimino-L-glutamate <=> L-Glutamate. N-Formimino-L-glutamate + H2O <=> L-Glutamate + Formamide (R02285, EC 3.5.3.8). Catalysed by formiminoglutamase: hutG (KI616_19260).

Reaction sequence 24:
1) Acetyl-CoA + Oxaloacetate <=> Citrate. Reaction R00351 (KI616_19850), as in step 1 of reaction sequence 4.
2) Citrate <=> cis-Aconitate. Reaction R01325 (KI616_19755, acnB), as in step 2 of reaction sequence 4.
3) cis-Aconitate <=> Isocitrate. Reaction R01900 (KI616_19755, acnB), as in step 2 of reaction sequence 4.
4) Isocitrate <=> Glyoxylate. Isocitrate <=> Succinate + Glyoxylate (R00479, EC 4.1.3.1). Catalysed by isocitrate/methylisocitrate lyase: aceA (KI616_11025).
5) Acetyl-CoA + Glyoxylate <=> (S)-Malate. (S)-Malate + CoA <=> Acetyl-CoA + H2O + Glyoxylate (R00472, EC 2.3.3.9). Catalysed by malate synthase: KI616_24575.
6) (S)-Malate <=> Oxaloacetate. Reaction R00342 (KI616_19815), as in step 10 of reaction sequence 4.

Reaction sequence 25:
1) L-Aspartate <=> 4-Phospho-L-aspartate. Reaction R00480 (KI616_10655), as in step 1 of reaction sequence 11.
2) 4-Phospho-L-aspartate <=> L-Aspartate 4-semialdehyde. Reaction R02291 (asd), as in step 2 of reaction sequence 11.
3) L-Aspartate 4-semialdehyde <=> L-Homoserine. L-Homoserine + NAD+ <=> L-Aspartate 4-semialdehyde + NADH + H+ (R01773, EC 1.1.1.3). Catalysed by homoserine dehydrogenase: KI616_14615. Alternatively: L-Homoserine + NADP+ <=> L-Aspartate 4-semialdehyde + NADPH + H+ (R01775, EC 1.1.1.3). Catalysed by homoserine dehydrogenase: KI616_14615.
4) L-Homoserine <=> O-Phospho-L-homoserine. ATP + L-Homoserine <=> ADP + O-Phospho-L-homoserine (R01771, EC 2.7.1.39). Catalysed by homoserine kinase type II: KI616_16495.
5) O-Phospho-L-homoserine <=> L-Threonine. O-Phospho-L-homoserine + H2O <=> L-Threonine + Orthophosphate (R01466, EC 4.2.3.1). Catalysed by threonine synthase: KI616_14610.

Reaction sequence 26:
1) UDP <=> dUDP. Reaction R02018 (KI616_04490, KI616_25645, KI616_04485), as in step 7 of reaction sequence 17.
2) dUDP <=> dUTP. Reaction R02331 (ndk), as in step 8 of reaction sequence 17.
3) dUTP <=> dUMP. dUTP + H2O <=> dUMP + Diphosphate (R02100, EC 3.6.1.23). Catalysed by dUTP diphosphatase: dut (KI616_16405).
4) dUMP <=> dTMP. dUMP + 5,10-Methylenetetrahydrofolate <=> Dihydrofolate + dTMP (R02101, EC 2.1.1.45). Catalysed by thymidylate synthase: KI616_09600.
5) dTMP <=> dTDP. ATP + dTMP <=> ADP + dTDP (R02094, EC 2.7.4.9). Catalysed by dTMP kinase: KI616_13440.
6) dTDP <=> dTTP. ATP + dTDP <=> ADP + dTTP (R02093, EC 2.7.4.6). Catalysed by nucleoside-diphosphate kinase: ndk.

Reaction sequence 27 (genes listed for only part of it):
1) AMP <=> IMP. Reaction R00181. No gene is listed for this step.
2) IMP <=> Inosine. IMP + H2O <=> Inosine + Orthophosphate (R01126, EC 3.1.3.5). Catalysed by 5'-nucleotidase: KI616_06070; 5'/3'-nucleotidase: surE (KI616_14865); 5'-nucleotidase / UDP-sugar diphosphatase: KI616_16515.
3) From the substrate of step 1: AMP <=> Adenosine. AMP + H2O <=> Adenosine + Orthophosphate (R00183, EC 3.1.3.5). Catalysed by 5'-nucleotidase: KI616_06070; 5'/3'-nucleotidase: surE; 5'-nucleotidase / UDP-sugar diphosphatase: KI616_16515.
4) Adenosine <=> Inosine. Adenosine + H2O <=> Inosine + Ammonia (R01560, EC 3.5.4.4). Catalysed by purine-nucleoside/S-methyl-5'-thioadenosine phosphorylase / adenosine deaminase: pgeF (KI616_14210).
5) Inosine <=> Hypoxanthine. Inosine + Orthophosphate <=> Hypoxanthine + alpha-D-Ribose 1-phosphate (R01863, EC 2.4.2.1). Catalysed by purine-nucleoside/S-methyl-5'-thioadenosine phosphorylase / adenosine deaminase: pgeF; purine/pyrimidine-nucleoside phosphorylase: KI616_08270.
6) Hypoxanthine <=> Xanthine. Hypoxanthine + NAD+ + H2O <=> Xanthine + NADH + H+ (R01768, EC 1.17.1.4). Catalysed by xanthine dehydrogenase small subunit: xdhA (KI616_20915); xanthine dehydrogenase large subunit: xdhB (KI616_20920).
7) Xanthine <=> Urate. Xanthine + NAD+ + H2O <=> Urate + NADH + H+ (R02103, EC 1.17.1.4). Catalysed by xanthine dehydrogenase small subunit: xdhA; xanthine dehydrogenase large subunit: xdhB.

Reaction sequence 28:
1) L-Glutamate <=> N-Acetyl-L-glutamate. Acetyl-CoA + L-Glutamate <=> CoA + N-Acetyl-L-glutamate (R00259, EC 2.3.1.1). Catalysed by glutamate N-acetyltransferase / amino-acid N-acetyltransferase: argJ (KI616_06570); amino-acid N-acetyltransferase: argA (KI616_12395); N-acetylglutamate synthase: KI616_14585.
2) N-Acetyl-L-glutamate <=> N-Acetyl-L-glutamate 5-phosphate. ATP + N-Acetyl-L-glutamate <=> ADP + N-Acetyl-L-glutamate 5-phosphate (R02649, EC 2.7.2.8). Catalysed by acetylglutamate kinase: argB (KI616_23575).
3) N-Acetyl-L-glutamate 5-phosphate <=> N-Acetyl-L-glutamate 5-semialdehyde. N-Acetyl-L-glutamate 5-semialdehyde + Orthophosphate + NADP+ <=> N-Acetyl-L-glutamate 5-phosphate + NADPH + H+ (R03443, EC 1.2.1.38). Catalysed by N-acetyl-gamma-glutamyl-phosphate reductase: argC (KI616_26460).
4) N-Acetyl-L-glutamate 5-semialdehyde <=> N-Acetylornithine. N-Acetylornithine + 2-Oxoglutarate <=> N-Acetyl-L-glutamate 5-semialdehyde + L-Glutamate (R02283, EC 2.6.1.11). Catalysed by acetylornithine/N-succinyldiaminopimelate aminotransferase: KI616_19675.
5) N-Acetylornithine <=> L-Ornithine. N-Acetylornithine + L-Glutamate <=> L-Ornithine + N-Acetyl-L-glutamate (R02282, EC 2.3.1.35). Catalysed by glutamate N-acetyltransferase / amino-acid N-acetyltransferase: argJ.

Reaction sequence 29:
1) IMP <=> Xanthosine 5'-phosphate. IMP + NAD+ + H2O <=> Xanthosine 5'-phosphate + NADH + H+ (R01130, EC 1.1.1.205). Catalysed by IMP dehydrogenase: guaB (KI616_12990).
2) Xanthosine 5'-phosphate <=> GMP. ATP + Xanthosine 5'-phosphate + Ammonia <=> AMP + Diphosphate + GMP (R01230, EC 6.3.5.2). Catalysed by GMP synthase (glutamine-hydrolysing): KI616_00910, guaA (KI616_12995). Alternatively: ATP + Xanthosine 5'-phosphate + L-Glutamine + H2O <=> AMP + Diphosphate + GMP + L-Glutamate (R01231, EC 6.3.5.2). Catalysed by GMP synthase (glutamine-hydrolysing): KI616_00910, guaA.
3) GMP <=> GDP. ATP + GMP <=> ADP + GDP (R00332, EC 2.7.4.8). Catalysed by guanylate kinase: gmk (KI616_06970).
4) GDP <=> GTP. ATP + GDP <=> ADP + GTP (R00330, EC 2.7.4.6). Catalysed by nucleoside-diphosphate kinase: ndk.

Reaction sequence 30:
1) UMP <=> UDP. ATP + UMP <=> ADP + UDP (R00158, EC 2.7.4.22). Catalysed by uridylate kinase: pyrH (KI616_11290).
2) UDP <=> UTP. ATP + UDP <=> ADP + UTP (R00156, EC 2.7.4.6). Catalysed by nucleoside-diphosphate kinase: ndk.
3) UTP <=> CTP. ATP + UTP + Ammonia <=> ADP + Orthophosphate + CTP (R00571, EC 6.3.4.2). Catalysed by CTP synthase: KI616_08975. Alternatively: ATP + UTP + L-Glutamine + H2O <=> ADP + Orthophosphate + CTP + L-Glutamate (R00573, EC 6.3.4.2). Catalysed by CTP synthase: KI616_08975.
4) CTP <=> CDP. ATP + CDP <=> ADP + CTP (R00570, EC 2.7.4.6). Catalysed by nucleoside-diphosphate kinase: ndk.

Reaction sequence 31:
1) L-Aspartate <=> Iminoaspartate. L-Aspartate + Oxygen <=> Iminoaspartate + Hydrogen peroxide (R00481, EC 1.4.3.16). Catalysed by L-aspartate oxidase: nadB (KI616_07535).
2) Iminoaspartate <=> Quinolinate. Quinolinate + 2 H2O + Orthophosphate <=> Iminoaspartate + Glycerone phosphate (R04292, EC 2.5.1.72). Catalysed by quinolinate synthase: nadA (KI616_06960).
3) Quinolinate <=> Nicotinate D-ribonucleotide. Nicotinate D-ribonucleotide + Diphosphate + CO2 <=> Quinolinate + 5-Phospho-alpha-D-ribose 1-diphosphate (R03348, EC 2.4.2.19). Catalysed by nicotinate-nucleotide pyrophosphorylase (carboxylating): nadC (KI616_03565), nadC (KI616_06955).
4) Nicotinate D-ribonucleotide <=> Deamino-NAD+. ATP + Nicotinate D-ribonucleotide <=> Diphosphate + Deamino-NAD+ (R03005, EC 2.7.7.1, 2.7.7.18). Catalysed by nicotinate-nucleotide adenylyltransferase: nadD (KI616_12625); bifunctional NMN adenylyltransferase/nudix hydrolase: KI616_00060.
5) Deamino-NAD+ <=> NAD+. ATP + Deamino-NAD+ + L-Glutamine + H2O <=> AMP + Diphosphate + NAD+ + L-Glutamate (R00257, EC 6.3.5.1). Catalysed by NAD+ synthase (glutamine-hydrolysing): KI616_00065, KI616_11845.

Reaction sequence 32:
1) L-Valine <=> 3-Methyl-2-oxobutanoic acid. Reaction R01214 (KI616_01795), as in step 5 of reaction sequence 8.
2) 3-Methyl-2-oxobutanoic acid <=> 2-Dehydropantoate. 5,10-Methylenetetrahydrofolate + 3-Methyl-2-oxobutanoic acid + H2O <=> Tetrahydrofolate + 2-Dehydropantoate (R01226, EC 2.1.2.11). Catalysed by 3-methyl-2-oxobutanoate hydroxymethyltransferase: panB (KI616_06950).
3) 2-Dehydropantoate <=> (R)-Pantoate. (R)-Pantoate + NADP+ <=> 2-Dehydropantoate + NADPH + H+ (R02472, EC 1.1.1.169). Catalysed by 2-dehydropantoate 2-reductase: KI616_01870.
4) New starting compound: L-Aspartate <=> beta-Alanine. L-Aspartate <=> beta-Alanine + CO2 (R00489, EC 4.1.1.11). Catalysed by aspartate 1-decarboxylase: KI616_14440.
5) (R)-Pantoate + beta-Alanine <=> Pantothenate. ATP + (R)-Pantoate + beta-Alanine <=> AMP + Diphosphate + Pantothenate (R02473, EC 6.3.2.1). Catalysed by pantoate--beta-alanine ligase: panC (KI616_06945).

Reaction sequence 33:
1) Pantothenate <=> D-4'-Phosphopantothenate. ATP + Pantothenate <=> ADP + D-4'-Phosphopantothenate (R03018, EC 2.7.1.33). Catalysed by type III pantothenate kinase: KI616_23645.
2) D-4'-Phosphopantothenate <=> (R)-4'-Phosphopantothenoyl-L-cysteine. CTP + D-4'-Phosphopantothenate + L-Cysteine <=> CMP + Diphosphate + (R)-4'-Phosphopantothenoyl-L-cysteine (R04231, EC 6.3.2.5). Catalysed by phosphopantothenoylcysteine decarboxylase / phosphopantothenate---cysteine ligase: coaBC (KI616_08985).
3) (R)-4'-Phosphopantothenoyl-L-cysteine <=> Pantetheine 4'-phosphate. (R)-4'-Phosphopantothenoyl-L-cysteine <=> Pantetheine 4'-phosphate + CO2 (R03269, EC 4.1.1.36). Catalysed by phosphopantothenoylcysteine decarboxylase / phosphopantothenate---cysteine ligase: coaBC.
4) Pantetheine 4'-phosphate <=> Dephospho-CoA. ATP + Pantetheine 4'-phosphate <=> Diphosphate + Dephospho-CoA (R03035, EC 2.7.7.3). Catalysed by pantetheine-phosphate adenylyltransferase: coaD (KI616_07430).
5) Dephospho-CoA <=> CoA. ATP + Dephospho-CoA <=> ADP + CoA (R00130, EC 2.7.1.24). Catalysed by dephospho-CoA kinase: coaE (KI616_06595).

Reaction sequence 34:
1) Nitrate <=> Nitrite. Nitrite + Acceptor + H2O <=> Nitrate + Reduced acceptor (R00798, EC 1.7.99.-). Catalysed by nitrate reductase / nitrite oxidoreductase, alpha subunit: KI616_25675; nitrate reductase / nitrite oxidoreductase, beta subunit: narH (KI616_25670); assimilatory nitrate reductase catalytic subunit: KI616_19070; nitrate reductase gamma subunit: narI (KI616_25660).
2) Nitrite <=> Nitric oxide. Nitric oxide + H2O + Ferricytochrome c <=> Nitrite + Ferrocytochrome c + H+ (R00783, EC 1.7.2.1). Catalysed by nitrite reductase (NO-forming) / hydroxylamine reductase: KI616_18955. Alternatively: Nitric oxide + H2O + Oxidized azurin <=> Nitrite + Reduced azurin + H+ (R00785, EC 1.7.2.1). Catalysed by nitrite reductase (NO-forming) / hydroxylamine reductase: KI616_18955.
3) Nitric oxide <=> Nitrous oxide. 2 Nitric oxide + 2 Ferrocytochrome c + 2 H+ <=> Nitrous oxide + 2 Ferricytochrome c + H2O (R00294, EC 1.7.2.5). Catalysed by nitric oxide reductase subunit C: KI616_25755; nitric oxide reductase subunit B: KI616_25760.
4) Nitrous oxide <=> Nitrogen. Nitrogen + 2 Ferricytochrome c + H2O <=> Nitrous oxide + 2 Ferrocytochrome c + 2 H+ (R02804, EC 1.7.2.4). Catalysed by nitrous-oxide reductase: KI616_09360.

Reaction sequence 35:
1) 3,4-Dihydroxyphenylacetate <=> 2-Hydroxy-5-carboxymethylmuconate semialdehyde. 3,4-Dihydroxyphenylacetate + Oxygen <=> 2-Hydroxy-5-carboxymethylmuconate semialdehyde (R03303, EC 1.13.11.15). Catalysed by 3,4-dihydroxyphenylacetate 2,3-dioxygenase: hpaD (KI616_01850).
2) 2-Hydroxy-5-carboxymethylmuconate semialdehyde <=> 5-Carboxymethyl-2-hydroxymuconate. 2-Hydroxy-5-carboxymethylmuconate semialdehyde + NAD+ + H2O <=> 5-Carboxymethyl-2-hydroxymuconate + NADH + H+ (R04418, EC 1.1.1.312, 1.2.1.60). Catalysed by 5-carboxymethyl-2-hydroxymuconic-semialdehyde dehydrogenase: hpaE (KI616_01845); 2-hydroxy-4-carboxymuconate semialdehyde hemiacetal dehydrogenase: KI616_18165.
3) 5-Carboxymethyl-2-hydroxymuconate <=> 5-Carboxy-2-oxohept-3-enedioate (R04379, EC 5.3.3.10). Catalysed by 5-carboxymethyl-2-hydroxymuconate isomerase: KI616_01855.
4) 5-Carboxy-2-oxohept-3-enedioate <=> 2-Hydroxyhepta-2,4-dienedioate. 5-Carboxy-2-oxohept-3-enedioate <=> 2-Hydroxyhepta-2,4-dienedioate + CO2 (R04380, EC 4.1.1.68). Catalysed by 5-oxopent-3-ene-1,2,5-tricarboxylate decarboxylase / 2-hydroxyhepta-2,4-diene-1,7-dioate isomerase: KI616_01835, KI616_01840.
5) 2-Hydroxyhepta-2,4-dienedioate <=> 2-Oxohept-3-enedioate. 2-Oxohept-3-enedioate <=> 2-Hydroxyhepta-2,4-dienedioate (R04134, EC 5.3.3.-). Catalysed by 5-oxopent-3-ene-1,2,5-tricarboxylate decarboxylase / 2-hydroxyhepta-2,4-diene-1,7-dioate isomerase: KI616_01835, KI616_01840.

Reaction sequence 36:
1) GTP <=> (8S)-3',8-Cyclo-7,8-dihydroguanosine 5'-triphosphate. GTP + S-Adenosyl-L-methionine + Reduced acceptor <=> (8S)-3',8-Cyclo-7,8-dihydroguanosine 5'-triphosphate + 5'-Deoxyadenosine + L-Methionine + Acceptor (R09394, EC 4.1.99.22). Catalysed by GTP 3',8-cyclase: moaA (KI616_11790), moaA (KI616_13730).
2) (8S)-3',8-Cyclo-7,8-dihydroguanosine 5'-triphosphate <=> Precursor Z. (8S)-3',8-Cyclo-7,8-dihydroguanosine 5'-triphosphate + H2O <=> Precursor Z + Diphosphate (R11372, EC 4.6.1.17). Catalysed by cyclic pyranopterin monophosphate synthase: moaC (KI616_26380).
3) Precursor Z <=> Molybdopterin. Precursor Z + 2 Thiocarboxy-[sulfur-carrier protein] <=> Molybdopterin + 2 Sulfur-carrier protein (R09395, EC 2.8.1.12). Catalysed by molybdopterin synthase catalytic subunit: moaE (KI616_14590).
4) Molybdopterin <=> Adenylated molybdopterin. ATP + Molybdopterin <=> Diphosphate + Adenylated molybdopterin (R09726, EC 2.7.7.75). Catalysed by molybdopterin adenylyltransferase: mog (KI616_19135).
5) Adenylated molybdopterin <=> Molybdoenzyme molybdenum cofactor. Adenylated molybdopterin + Molybdate <=> Molybdoenzyme molybdenum cofactor + AMP + H2O (R09735, EC 2.10.1.1). Catalysed by molybdopterin molybdotransferase: KI616_11780, KI616_14600.

Reaction sequence 37:
1) IMP <=> N6-(1,2-Dicarboxyethyl)-AMP. GTP + IMP + L-Aspartate <=> GDP + Orthophosphate + N6-(1,2-Dicarboxyethyl)-AMP (R01135, EC 6.3.4.4). Catalysed by adenylosuccinate synthase: KI616_11615.
2) N6-(1,2-Dicarboxyethyl)-AMP <=> AMP. N6-(1,2-Dicarboxyethyl)-AMP <=> Fumarate + AMP (R01083, EC 4.3.2.2). Catalysed by adenylosuccinate lyase: purB.
3) AMP <=> ADP. ATP + AMP <=> 2 ADP (R00127, EC 2.7.4.3). Catalysed by adenylate kinase: adk (KI616_12530).
4) ADP <=> ATP. ATP + NDP <=> ADP + Nucleoside triphosphate (R00331, EC 2.7.4.6). Catalysed by nucleoside-diphosphate kinase: ndk.

Reaction sequence 38:
1) D-Ribulose 5-phosphate <=> D-Arabinose 5-phosphate. D-Arabinose 5-phosphate <=> D-Ribulose 5-phosphate (R01530, EC 5.3.1.13). Catalysed by arabinose-5-phosphate isomerase: KI616_26800.
2) D-Arabinose 5-phosphate <=> 3-Deoxy-D-manno-octulosonate 8-phosphate. 3-Deoxy-D-manno-octulosonate 8-phosphate + Orthophosphate <=> Phosphoenolpyruvate + D-Arabinose 5-phosphate + H2O (R03254, EC 2.5.1.55). Catalysed by 2-dehydro-3-deoxyphosphooctonate aldolase (KDO 8-P synthase): kdsA (KI616_08970).
3) 3-Deoxy-D-manno-octulosonate 8-phosphate <=> 3-Deoxy-D-manno-octulosonate. 3-Deoxy-D-manno-octulosonate 8-phosphate + H2O <=> 3-Deoxy-D-manno-octulosonate + Orthophosphate (R03350, EC 3.1.3.45). Catalysed by 3-deoxy-D-manno-octulosonate 8-phosphate phosphatase (KDO 8-P phosphatase): KI616_26795.
4) 3-Deoxy-D-manno-octulosonate <=> CMP-3-deoxy-D-manno-octulosonate. CTP + 3-Deoxy-D-manno-octulosonate <=> Diphosphate + CMP-3-deoxy-D-manno-octulosonate (R03351, EC 2.7.7.38). Catalysed by 3-deoxy-manno-octulosonate cytidylyltransferase (CMP-KDO synthetase): kdsB (KI616_12535).

Reaction sequence 39:
1) beta-D-Glucose 6-phosphate <=> D-Glucono-1,5-lactone 6-phosphate. beta-D-Glucose 6-phosphate + NADP+ <=> D-Glucono-1,5-lactone 6-phosphate + NADPH + H+ (R02736, EC 1.1.1.363, 1.1.1.49). Catalysed by glucose-6-phosphate 1-dehydrogenase: zwf (KI616_16940).
2) D-Glucono-1,5-lactone 6-phosphate <=> 6-Phospho-D-gluconate. D-Glucono-1,5-lactone 6-phosphate + H2O <=> 6-Phospho-D-gluconate (R02035, EC 3.1.1.31). Catalysed by 6-phosphogluconolactonase: pgl (KI616_16945); 6-phosphogluconolactonase: KI616_07035.
3) 6-Phospho-D-gluconate <=> 2-Dehydro-3-deoxy-6-phospho-D-gluconate. 6-Phospho-D-gluconate <=> 2-Dehydro-3-deoxy-6-phospho-D-gluconate + H2O (R02036, EC 4.2.1.12). Catalysed by phosphogluconate dehydratase: edd (KI616_16950).
4) 2-Dehydro-3-deoxy-6-phospho-D-gluconate <=> D-Glyceraldehyde 3-phosphate + Pyruvate (R05605, EC 4.1.2.14). Catalysed by 2-dehydro-3-deoxyphosphogluconate aldolase / (4S)-4-hydroxy-2-oxoglutarate aldolase: eda (KI616_16955).

Reaction sequence 40:
1) Sulfate <=> Adenylyl sulfate. ATP + Sulfate <=> Diphosphate + Adenylyl sulfate (R00529, EC 2.7.7.4). Catalysed by bifunctional enzyme CysN/CysC: cysN (KI616_11130); sulfate adenylyltransferase subunit 1: KI616_12335; sulfate adenylyltransferase subunit 2: cysD (KI616_11135), cysD (KI616_12340).
2) Adenylyl sulfate <=> 3'-Phosphoadenylyl sulfate. ATP + Adenylyl sulfate <=> ADP + 3'-Phosphoadenylyl sulfate (R00509, EC 2.7.1.25). Catalysed by bifunctional enzyme CysN/CysC: cysN.
3) 3'-Phosphoadenylyl sulfate <=> Sulfite. Thioredoxin + 3'-Phosphoadenylyl sulfate <=> Thioredoxin disulfide + Sulfite + Adenosine 3',5'-bisphosphate (R02021, EC 1.8.4.8). Catalysed by phosphoadenosine phosphosulfate reductase: KI616_12345.
4) Sulfite <=> Hydrogen sulfide. Hydrogen sulfide + 3 NADP+ + 3 H2O <=> Sulfite + 3 NADPH + 3 H+ (R00858, EC 1.8.1.2). Catalysed by sulfite reductase (NADPH) flavoprotein alpha-component: KI616_09055; sulfite reductase (NADPH) hemoprotein beta-component: KI616_12355.

Reaction sequence 41:
1) Glycine + Lipoylprotein <=> [Protein]-S8-aminomethyldihydrolipoyllysine + CO2 (R03425, EC 1.4.4.2). Catalysed by glycine cleavage system P protein (glycine dehydrogenase): gcvP (KI616_10035).
2) [Protein]-S8-aminomethyldihydrolipoyllysine + Tetrahydrofolate <=> Dihydrolipoylprotein + 5,10-Methylenetetrahydrofolate + Ammonia (R04125, EC 2.1.2.10). Catalysed by glycine cleavage system T protein (aminomethyltransferase): KI616_05455, gcvT (KI616_10045).
3) Dihydrolipoylprotein <=> Lipoylprotein. Dihydrolipoylprotein + NAD+ <=> Lipoylprotein + NADH + H+ (R03815, EC 1.8.1.4). Catalysed by dihydrolipoyl dehydrogenase: lpdA.
4) From the substrate of step 2: Glycine + Tetrahydrofolate <=> Ammonia + 5,10-Methylenetetrahydrofolate. Glycine + Tetrahydrofolate + NAD+ <=> 5,10-Methylenetetrahydrofolate + Ammonia + CO2 + NADH + H+ (R01221, EC 1.4.1.27). Catalysed by glycine cleavage system P protein (glycine dehydrogenase): gcvP; dihydrolipoyl dehydrogenase: lpdA; glycine cleavage system T protein (aminomethyltransferase): KI616_05455, gcvT; glycine cleavage system H protein: gcvH (KI616_10040).

Reaction sequence 42:
1) 3-Methyl-2-oxobutanoic acid + Acetyl-CoA <=> alpha-Isopropylmalate. alpha-Isopropylmalate + CoA <=> Acetyl-CoA + 3-Methyl-2-oxobutanoic acid + H2O (R01213, EC 2.3.3.13). Catalysed by 2-isopropylmalate synthase: leuA (KI616_00385), KI616_11890.
2) alpha-Isopropylmalate => (2R,3S)-3-Isopropylmalate. alpha-Isopropylmalate <=> 2-Isopropylmaleate + H2O (R03968, EC 4.2.1.33). Catalysed by 3-isopropylmalate/(R)-2-methylmalate dehydratase large subunit: leuC (KI616_19860); 3-isopropylmalate/(R)-2-methylmalate dehydratase small subunit: leuD (KI616_19870). Then: (2R,3S)-3-Isopropylmalate <=> 2-Isopropylmaleate + H2O (R04001, EC 4.2.1.33). Catalysed by 3-isopropylmalate/(R)-2-methylmalate dehydratase large subunit: leuC; 3-isopropylmalate/(R)-2-methylmalate dehydratase small subunit: leuD.
3) (2R,3S)-3-Isopropylmalate <=> 4-Methyl-2-oxopentanoate. (2R,3S)-3-Isopropylmalate + NAD+ <=> (2S)-2-Isopropyl-3-oxosuccinate + NADH + H+ (R04426, EC 1.1.1.85). Catalysed by 3-isopropylmalate dehydrogenase: leuB (KI616_19875). Then: 4-Methyl-2-oxopentanoate + CO2 <=> (2S)-2-Isopropyl-3-oxosuccinate (R01652). Non-enzymatic.

Reaction sequence 43 (genes listed for only part of it):
1) Acetyl-CoA <=> Malonyl-CoA. ATP + Acetyl-CoA + HCO3- <=> ADP + Orthophosphate + Malonyl-CoA (R00742, EC 6.4.1.2). Catalysed by acetyl-CoA carboxylase, biotin carboxylase subunit: accC (KI616_04460); acetyl-CoA carboxylase carboxyl transferase subunit alpha: KI616_10645; acetyl-CoA carboxylase carboxyl transferase subunit beta: accD (KI616_19910); acetyl-CoA carboxylase biotin carboxyl carrier protein: KI616_04455, KI616_24630.
2) Malonyl-CoA <=> Malonyl-[acyl-carrier protein]. Malonyl-CoA + Acyl-carrier protein <=> CoA + Malonyl-[acyl-carrier protein] (R01626, EC 2.3.1.39). Catalysed by [acyl-carrier-protein] S-malonyltransferase: fabD (KI616_20005).
3) From the substrate of step 1: Acetyl-CoA <=> Acetyl-[acyl-carrier protein]. Reaction R01624. No gene is listed for this step.
4) Acetyl-[acyl-carrier protein] + Malonyl-[acyl-carrier protein] <=> Acetoacetyl-[acp]. Reaction R04355 (KI616_10420, KI616_10375, fabF), as in step 1 of reaction sequence 1.
  Alternative to steps 3-4: Acetyl-CoA + Malonyl-[acyl-carrier protein] <=> Acetoacetyl-[acp]. Acetyl-CoA + Malonyl-[acyl-carrier protein] <=> Acetoacetyl-[acp] + CoA + CO2 (R10707, EC 2.3.1.180). Catalysed by 3-oxoacyl-[acyl-carrier-protein] synthase III: KI616_20010.

Reaction sequence 44:
1) D-Glucose 1-phosphate <=> dTDP-glucose. dTTP + D-Glucose 1-phosphate <=> Diphosphate + dTDP-glucose (R02328, EC 2.7.7.24). Catalysed by glucose-1-phosphate thymidylyltransferase: rfbA (KI616_08795).

The pathway described above: Metabolic pathways - Hydrogenophaga taeniospiralis
KEGG pathway htn01100
